De Novo Triacylglycerol Biosynthesis TG(i-20:0/15:0/17:0) (SMP0111074, PW112117)

Organism: Bos taurus
Category: Metabolite Pathway / Metabolic
Propagated by homology from SMP0039959

Description
A triglyceride (TG, triacylglycerol, TAG, or triacylglyceride) is an ester derived from glycerol and three fatty acids. Triglycerides are the main constituents of body fat in humans and other animals, as well as vegetable fat. They are also present in the blood to enable the bidirectional transference of adipose fat and blood glucose from the liver, and are a major component of human skin oils (Wikipedia). De novo biosynthesis of triglycerides is also known as the phosphatidic acid pathway, and it is mainly associated with the liver and adipose tissue. All membrane-localized enzymes are coloured dark green in the image. First, dihydroxyacetone phosphate (or glycerone phosphate) from glycolysis is used by the cytosolic enzyme glycerol-3-phosphate dehydrogenase [NAD(+)] to synthesize sn-glycerol 3-phosphate. Second, the mitochondrial outer membrane enzyme glycerol-3-phosphate acyltransferase esterifies an acyl-group to the sn-1 position of sn-glycerol 3-phosphate to form 1-acyl-sn-glycerol 3-phosphate (lysophosphatidic acid or LPA). The next three steps are localized to the endoplasmic reticulum membrane. The enzyme 1-acyl-sn-glycerol-3-phosphate acyltransferase converts LPA into phosphatidic acid (1,2-diacyl-sn-glycerol 3-phosphate) by esterifying an acyl-group to the sn-2 position of the glycerol backbone. Next, magnesium-dependent phosphatidate phosphatase catalyzes the conversion of phosphatidic acid into diacylglycerol. Last, the enzyme diacylglycerol O-acyltransferase synthesizes triacylglycerol from diacylglycerol and a fatty acyl-CoA.

Proteins
Glycerol-3-phosphate dehydrogenase [NAD(+)], cytoplasmic (GPD1, Q5EA88); Dihydroxyacetone phosphate acyltransferase (GNPAT, A4IF87); Lipin 1 (LPIN1, E1BPE8); Diacylglycerol O-acyltransferase 1 (DGAT1, Q8MK44); 1-acyl-sn-glycerol-3-phosphate acyltransferase alpha (AGPAT1, Q95JH2)

Metabolites
Coenzyme A; DG(i-20:0/15:0/0:0); Dihydroxyacetone phosphate; Glycerol 3-phosphate; Heptadecanoyl-CoA; Hydrogen Ion; Isoeicosanoyl-CoA; LPA(i-20:0/0:0); NAD; NADH; PA(i-20:0/15:0); Pentadecanoyl-CoA; Phosphate; TG(i-20:0/15:0/17:0); Water

Reactions and transport
1. NADH + Dihydroxyacetone phosphate + Hydrogen Ion => NAD + Glycerol 3-phosphate; enzyme: Glycerol-3-phosphate dehydrogenase [NAD(+)], cytoplasmic (GPD1)
2. Isoeicosanoyl-CoA + Glycerol 3-phosphate => Coenzyme A + LPA(i-20:0/0:0); enzyme: Dihydroxyacetone phosphate acyltransferase (GNPAT)
3. Transport: LPA(i-20:0/0:0) [Mitochondrial Outer Membrane] => LPA(i-20:0/0:0) [Endoplasmic Reticulum Membrane]
4. LPA(i-20:0/0:0) + Pentadecanoyl-CoA => Coenzyme A + PA(i-20:0/15:0); enzyme: 1-acyl-sn-glycerol-3-phosphate acyltransferase alpha (AGPAT1)
5. Water + PA(i-20:0/15:0) => DG(i-20:0/15:0/0:0) + Phosphate; enzyme: Lipin 1 (LPIN1)
6. Heptadecanoyl-CoA + DG(i-20:0/15:0/0:0) => Coenzyme A + TG(i-20:0/15:0/17:0); enzyme: Diacylglycerol O-acyltransferase 1 (DGAT1)

Linked pathways
Glycolysis via Dihydroxyacetone phosphate

References
PMID 8944226, PMID 16305752, PMID 11860120, PMID 19393038, PMID 11827942, PMID 12077321